# Carbon metabolism - Nostocales cyanobacterium HT-58-2
KEGG pathway ncn01200
Organism: Nostocales cyanobacterium HT-58-2 (Prokaryotes > Bacteria > Cyanobacteriota > unclassified Nostocales)
Derived from the reference map by orthology, which does not show that the pathway is active here.
Class: Pathway map

Reductive pentose phosphate cycle (Calvin cycle) (module M00165, complete in this genome)
1. CO2 + D-Ribulose 1,5-bisphosphate => 3-Phospho-D-glycerate. D-Ribulose 1,5-bisphosphate + CO2 + H2O <=> 2 3-Phospho-D-glycerate (R00024, EC 4.1.1.39). Catalysed by ribulose-bisphosphate carboxylase large chain: rbcL (BZZ01_13195); ribulose-bisphosphate carboxylase small chain: BZZ01_13185.
2. 3-Phospho-D-glycerate <=> 3-Phospho-D-glyceroyl phosphate. ATP + 3-Phospho-D-glycerate <=> ADP + 3-Phospho-D-glyceroyl phosphate (R01512, EC 2.7.2.3). Catalysed by phosphoglycerate kinase: BZZ01_07820.
3. 3-Phospho-D-glyceroyl phosphate <=> D-Glyceraldehyde 3-phosphate. D-Glyceraldehyde 3-phosphate + Orthophosphate + NAD+ <=> 3-Phospho-D-glyceroyl phosphate + NADH + H+ (R01061, EC 1.2.1.12, 1.2.1.59). Catalysed by glyceraldehyde 3-phosphate dehydrogenase (phosphorylating): BZZ01_01540; glyceraldehyde-3-phosphate dehydrogenase (NAD(P)+) (phosphorylating): BZZ01_26190. Alternatively: D-Glyceraldehyde 3-phosphate + Orthophosphate + NADP+ <=> 3-Phospho-D-glyceroyl phosphate + NADPH + H+ (R01063, EC 1.2.1.59). Catalysed by glyceraldehyde-3-phosphate dehydrogenase (NAD(P)+) (phosphorylating): BZZ01_26190.
4. D-Glyceraldehyde 3-phosphate <=> Glycerone phosphate (R01015, EC 5.3.1.1). Catalysed by triosephosphate isomerase (TIM): BZZ01_06480.
5. D-Glyceraldehyde 3-phosphate + Glycerone phosphate <=> D-Fructose 1,6-bisphosphate. D-Fructose 1,6-bisphosphate <=> Glycerone phosphate + D-Glyceraldehyde 3-phosphate (R01068, EC 4.1.2.13). Catalysed by fructose-bisphosphate aldolase, class II: BZZ01_18465; fructose-bisphosphate aldolase, class I: BZZ01_00545, BZZ01_11915.
6. D-Fructose 1,6-bisphosphate => D-Fructose 6-phosphate. D-Fructose 1,6-bisphosphate + H2O <=> D-Fructose 6-phosphate + Orthophosphate (R00762, EC 3.1.3.11). Catalysed by fructose-1,6-bisphosphatase I: BZZ01_29190; fructose-1,6-bisphosphatase II / sedoheptulose-1,7-bisphosphatase: BZZ01_20790.
7. D-Fructose 6-phosphate + D-Glyceraldehyde 3-phosphate <=> D-Erythrose 4-phosphate + D-Xylulose 5-phosphate (R01067, EC 2.2.1.1). Catalysed by transketolase: BZZ01_00250, BZZ01_13250, BZZ01_19435.
8. D-Erythrose 4-phosphate + Glycerone phosphate => Sedoheptulose 1,7-bisphosphate. Sedoheptulose 1,7-bisphosphate <=> Glycerone phosphate + D-Erythrose 4-phosphate (R01829, EC 4.1.2.13). Catalysed by fructose-bisphosphate aldolase, class II: BZZ01_18465; fructose-bisphosphate aldolase, class I: BZZ01_00545, BZZ01_11915.
9. From the product of step 7: D-Erythrose 4-phosphate + D-Fructose 6-phosphate <=> Sedoheptulose 7-phosphate + D-Glyceraldehyde 3-phosphate. Sedoheptulose 7-phosphate + D-Glyceraldehyde 3-phosphate <=> D-Erythrose 4-phosphate + D-Fructose 6-phosphate (R08575, EC 2.2.1.2). Catalysed by transaldolase: BZZ01_05680, BZZ01_14825, BZZ01_29185.
10. From the product of step 8: Sedoheptulose 1,7-bisphosphate => Sedoheptulose 7-phosphate. Sedoheptulose 1,7-bisphosphate + H2O <=> Sedoheptulose 7-phosphate + Orthophosphate (R01845, EC 3.1.3.11, 3.1.3.37). Catalysed by fructose-1,6-bisphosphatase II / sedoheptulose-1,7-bisphosphatase: BZZ01_20790.
11. Sedoheptulose 7-phosphate + D-Glyceraldehyde 3-phosphate <=> D-Ribose 5-phosphate + D-Xylulose 5-phosphate (R01641, EC 2.2.1.1). Catalysed by transketolase: BZZ01_00250, BZZ01_13250, BZZ01_19435.
12. D-Ribose 5-phosphate <=> D-Ribulose 5-phosphate (R01056, EC 5.3.1.6). Catalysed by ribose 5-phosphate isomerase A: BZZ01_23145; ribose 5-phosphate isomerase B: BZZ01_24520.
13. From the product of step 11: D-Xylulose 5-phosphate <=> D-Ribulose 5-phosphate. D-Ribulose 5-phosphate <=> D-Xylulose 5-phosphate (R01529, EC 5.1.3.1). Catalysed by ribulose-phosphate 3-epimerase: BZZ01_00550, BZZ01_27505.
14. D-Ribulose 5-phosphate => D-Ribulose 1,5-bisphosphate. ATP + D-Ribulose 5-phosphate <=> ADP + D-Ribulose 1,5-bisphosphate (R01523, EC 2.7.1.19). Catalysed by phosphoribulokinase: BZZ01_01815, BZZ01_17625.

Glycolysis (Embden-Meyerhof pathway), glucose => pyruvate (module M00001, complete in this genome)
1. alpha-D-Glucose => alpha-D-Glucose 6-phosphate. ATP + alpha-D-Glucose <=> ADP + alpha-D-Glucose 6-phosphate (R01786, EC 2.7.1.2). Catalysed by glucokinase: BZZ01_27735; glucokinase: BZZ01_00875, BZZ01_06125. Alternatively: Polyphosphate + alpha-D-Glucose <=> Polyphosphate + alpha-D-Glucose 6-phosphate (R02189, EC 2.7.1.63). Catalysed by polyphosphate glucokinase: BZZ01_10095.
2. alpha-D-Glucose 6-phosphate <=> D-Fructose 6-phosphate (R13199, EC 5.3.1.9). Catalysed by glucose-6-phosphate isomerase: BZZ01_00525, pgi (BZZ01_00560), BZZ01_14830.
3. D-Fructose 6-phosphate => D-Fructose 1,6-bisphosphate. ATP + D-Fructose 6-phosphate <=> ADP + D-Fructose 1,6-bisphosphate (R00756, EC 2.7.1.11). Catalysed by ATP-dependent phosphofructokinase / diphosphate-dependent phosphofructokinase: BZZ01_04320, BZZ01_27255.
4. D-Fructose 1,6-bisphosphate <=> Glycerone phosphate + D-Glyceraldehyde 3-phosphate. Reaction R01068 (BZZ01_18465, BZZ01_00545, BZZ01_11915), as in step 5 of module M00165.
5. Glycerone phosphate <=> D-Glyceraldehyde 3-phosphate. Reaction R01015 (BZZ01_06480), as in step 4 of module M00165.
6. D-Glyceraldehyde 3-phosphate <=> 3-Phospho-D-glyceroyl phosphate. Reaction R01061 (BZZ01_01540, BZZ01_26190), as in step 3 of module M00165. Alternatively: Reaction R01063 (BZZ01_26190), as in step 3 of module M00165.
7. 3-Phospho-D-glyceroyl phosphate <=> 3-Phospho-D-glycerate. Reaction R01512 (BZZ01_07820), as in step 2 of module M00165.
8. 3-Phospho-D-glycerate <=> 2-Phospho-D-glycerate. 2-Phospho-D-glycerate <=> 3-Phospho-D-glycerate (R01518, EC 5.4.2.11, 5.4.2.12). Catalysed by 2,3-bisphosphoglycerate-dependent phosphoglycerate mutase: BZZ01_23040; 2,3-bisphosphoglycerate-independent phosphoglycerate mutase: BZZ01_16485.
9. 2-Phospho-D-glycerate <=> Phosphoenolpyruvate. 2-Phospho-D-glycerate <=> Phosphoenolpyruvate + H2O (R00658, EC 4.2.1.11). Catalysed by enolase 1/2/3: BZZ01_29705.
10. Phosphoenolpyruvate => Pyruvate. ATP + Pyruvate <=> ADP + Phosphoenolpyruvate (R00200, EC 2.7.1.40). Catalysed by pyruvate kinase: BZZ01_22320.

Pentose phosphate pathway (Pentose phosphate cycle) (module M00004, complete in this genome)
1. beta-D-Glucose 6-phosphate => D-Glucono-1,5-lactone 6-phosphate. beta-D-Glucose 6-phosphate + NADP+ <=> D-Glucono-1,5-lactone 6-phosphate + NADPH + H+ (R02736, EC 1.1.1.363, 1.1.1.49). Catalysed by glucose-6-phosphate 1-dehydrogenase: BZZ01_00535, BZZ01_14835, BZZ01_29180. Alternatively: beta-D-Glucose 6-phosphate + NAD+ <=> D-Glucono-1,5-lactone 6-phosphate + NADH + H+ (R10907, EC 1.1.1.363). Catalysed by glucose-6-phosphate 1-dehydrogenase: BZZ01_00535, BZZ01_14835, BZZ01_29180.
2. D-Glucono-1,5-lactone 6-phosphate => 6-Phospho-D-gluconate. D-Glucono-1,5-lactone 6-phosphate + H2O <=> 6-Phospho-D-gluconate (R02035, EC 3.1.1.31). Catalysed by 6-phosphogluconolactonase: BZZ01_18755.
3. 6-Phospho-D-gluconate => D-Ribulose 5-phosphate. 6-Phospho-D-gluconate + NADP+ <=> D-Ribulose 5-phosphate + CO2 + NADPH + H+ (R01528, EC 1.1.1.44). Catalysed by 6-phosphogluconate dehydrogenase: BZZ01_00530, BZZ01_08490, BZZ01_14820. Alternatively: 6-Phospho-D-gluconate + NAD+ <=> D-Ribulose 5-phosphate + CO2 + NADH + H+ (R10221, EC 1.1.1.343). Catalysed by 6-phosphogluconate dehydrogenase: BZZ01_00530, BZZ01_08490, BZZ01_14820.
4. D-Ribulose 5-phosphate <=> D-Xylulose 5-phosphate. Reaction R01529 (BZZ01_00550, BZZ01_27505), as in step 13 of module M00165.
5. From the product of step 3: D-Ribulose 5-phosphate <=> D-Ribose 5-phosphate. Reaction R01056 (BZZ01_23145, BZZ01_24520), as in step 12 of module M00165.
6. D-Ribose 5-phosphate + D-Xylulose 5-phosphate <=> Sedoheptulose 7-phosphate + D-Glyceraldehyde 3-phosphate. Reaction R01641 (BZZ01_00250, BZZ01_13250, BZZ01_19435), as in step 11 of module M00165.
7. Sedoheptulose 7-phosphate + D-Glyceraldehyde 3-phosphate <=> D-Erythrose 4-phosphate + D-Fructose 6-phosphate. Reaction R08575 (BZZ01_05680, BZZ01_14825, BZZ01_29185), as in step 9 of module M00165.
8. D-Erythrose 4-phosphate + D-Xylulose 5-phosphate <=> D-Fructose 6-phosphate + D-Glyceraldehyde 3-phosphate. Reaction R01067 (BZZ01_00250, BZZ01_13250, BZZ01_19435), as in step 7 of module M00165.
9. D-Fructose 6-phosphate <=> alpha-D-Glucose 6-phosphate. Reaction R13199 (BZZ01_00525, pgi, BZZ01_14830), as in step 2 of module M00001.
10. alpha-D-Glucose 6-phosphate <=> beta-D-Glucose 6-phosphate (R02739, EC 5.3.1.9). Catalysed by glucose-6-phosphate isomerase: BZZ01_00525, pgi, BZZ01_14830.

Glycine cleavage system (module M00621, complete in this genome)
1. Glycine + Lipoylprotein <=> [Protein]-S8-aminomethyldihydrolipoyllysine + CO2 (R03425, EC 1.4.4.2). Catalysed by glycine cleavage system P protein (glycine dehydrogenase): BZZ01_28615.
2. [Protein]-S8-aminomethyldihydrolipoyllysine + Tetrahydrofolate <=> Dihydrolipoylprotein + 5,10-Methylenetetrahydrofolate + Ammonia (R04125, EC 2.1.2.10). Catalysed by glycine cleavage system T protein (aminomethyltransferase): BZZ01_28625.
3. Dihydrolipoylprotein => Lipoylprotein. Dihydrolipoylprotein + NAD+ <=> Lipoylprotein + NADH + H+ (R03815, EC 1.8.1.4). Catalysed by dihydrolipoyl dehydrogenase: BZZ01_08280.
4. From the substrate of step 2: Glycine + Tetrahydrofolate => Ammonia + 5,10-Methylenetetrahydrofolate. Glycine + Tetrahydrofolate + NAD+ <=> 5,10-Methylenetetrahydrofolate + Ammonia + CO2 + NADH + H+ (R01221, EC 1.4.1.27). Catalysed by glycine cleavage system P protein (glycine dehydrogenase): BZZ01_28615; dihydrolipoyl dehydrogenase: BZZ01_08280; glycine cleavage system T protein (aminomethyltransferase): BZZ01_28625; glycine cleavage system H protein: BZZ01_28620.

Citrate cycle, first carbon oxidation, oxaloacetate => 2-oxoglutarate (module M00010, complete in this genome)
1. Oxaloacetate + Acetyl-CoA <=> Citrate. Citrate + CoA <=> Acetyl-CoA + H2O + Oxaloacetate (R00351, EC 2.3.3.5). Catalysed by 2-methylcitrate synthase: BZZ01_30580.
2. Citrate => Isocitrate. Citrate <=> cis-Aconitate + H2O (R01325, EC 4.2.1.3). Catalysed by aconitate hydratase 2 / 2-methylisocitrate dehydratase: BZZ01_08920. Then: Isocitrate <=> cis-Aconitate + H2O (R01900, EC 4.2.1.3). Catalysed by aconitate hydratase 2 / 2-methylisocitrate dehydratase: BZZ01_08920. Alternatively: Citrate <=> Isocitrate (R01324, EC 4.2.1.3). Catalysed by aconitate hydratase 2 / 2-methylisocitrate dehydratase: BZZ01_08920.
3. Isocitrate => 2-Oxoglutarate. Isocitrate + NADP+ <=> Oxalosuccinate + NADPH + H+ (R01899, EC 1.1.1.42). Catalysed by isocitrate dehydrogenase: BZZ01_28580. Then: Oxalosuccinate <=> 2-Oxoglutarate + CO2 (R00268, EC 1.1.1.42). Catalysed by isocitrate dehydrogenase: BZZ01_28580. Alternatively: Isocitrate + NADP+ <=> 2-Oxoglutarate + CO2 + NADPH + H+ (R00267, EC 1.1.1.42). Catalysed by isocitrate dehydrogenase: BZZ01_28580.

Glyoxylate cycle (module M00012, complete in this genome)
1. Acetyl-CoA + Oxaloacetate <=> Citrate. Reaction R00351 (BZZ01_30580), as in step 1 of module M00010.
2. Citrate => cis-Aconitate. Reaction R01325 (BZZ01_08920), as in step 2 of module M00010.
3. cis-Aconitate => Isocitrate. Reaction R01900 (BZZ01_08920), as in step 2 of module M00010.
4. Isocitrate => Glyoxylate. Isocitrate <=> Succinate + Glyoxylate (R00479, EC 4.1.3.1). Catalysed by isocitrate/methylisocitrate lyase: BZZ01_22745.
5. Acetyl-CoA + Glyoxylate => (S)-Malate. Reaction R00472 or R00473 then R10612. No gene is listed for this step.
6. (S)-Malate <=> Oxaloacetate. (S)-Malate + NAD+ <=> Oxaloacetate + NADH + H+ (R00342, EC 1.1.1.37). Catalysed by malate dehydrogenase: BZZ01_32565.

Pyruvate oxidation, pyruvate => acetyl-CoA (module M00307, complete in this genome)
1. Pyruvate + Thiamin diphosphate => 2-(alpha-Hydroxyethyl)thiamine diphosphate. Pyruvate + Thiamin diphosphate <=> 2-(alpha-Hydroxyethyl)thiamine diphosphate + CO2 (R00014, EC 1.2.4.1). Catalysed by pyruvate dehydrogenase E1 component subunit alpha: BZZ01_18480; pyruvate dehydrogenase E1 component subunit beta: BZZ01_29985.
2. 2-(alpha-Hydroxyethyl)thiamine diphosphate + Enzyme N6-(lipoyl)lysine <=> [Dihydrolipoyllysine-residue acetyltransferase] S-acetyldihydrolipoyllysine + Thiamin diphosphate (R03270, EC 1.2.4.1). Catalysed by pyruvate dehydrogenase E1 component subunit alpha: BZZ01_18480; pyruvate dehydrogenase E1 component subunit beta: BZZ01_29985.
3. [Dihydrolipoyllysine-residue acetyltransferase] S-acetyldihydrolipoyllysine => Acetyl-CoA + Enzyme N6-(dihydrolipoyl)lysine. Acetyl-CoA + Enzyme N6-(dihydrolipoyl)lysine <=> CoA + [Dihydrolipoyllysine-residue acetyltransferase] S-acetyldihydrolipoyllysine (R02569, EC 2.3.1.12). Catalysed by pyruvate dehydrogenase E2 component (dihydrolipoyllysine-residue acetyltransferase): BZZ01_30265.
  Alternative to steps 1-3: Pyruvate => Acetyl-CoA. Pyruvate + CoA + NAD+ <=> Acetyl-CoA + CO2 + NADH + H+ (R00209, EC 1.2.1.104). Catalysed by pyruvate dehydrogenase E1 component subunit alpha: BZZ01_18480; pyruvate dehydrogenase E1 component subunit beta: BZZ01_29985; dihydrolipoyl dehydrogenase: BZZ01_08280; pyruvate dehydrogenase E2 component (dihydrolipoyllysine-residue acetyltransferase): BZZ01_30265. Alternatively: 2 Reduced ferredoxin + Acetyl-CoA + CO2 + 2 H+ <=> 2 Oxidized ferredoxin + Pyruvate + CoA (R01196, EC 1.2.7.1). Catalysed by pyruvate-ferredoxin/flavodoxin oxidoreductase: BZZ01_04225, BZZ01_05955. Alternatively: Pyruvate + CoA + Oxidized flavodoxin <=> Acetyl-CoA + CO2 + Reduced flavodoxin (R10866, EC 1.2.8.1). Catalysed by pyruvate-ferredoxin/flavodoxin oxidoreductase: BZZ01_04225, BZZ01_05955.
4. Enzyme N6-(dihydrolipoyl)lysine => Enzyme N6-(lipoyl)lysine. Enzyme N6-(dihydrolipoyl)lysine + NAD+ <=> Enzyme N6-(lipoyl)lysine + NADH + H+ (R07618, EC 1.8.1.4). Catalysed by dihydrolipoyl dehydrogenase: BZZ01_08280.

Reductive citrate cycle (Arnon-Buchanan cycle) (module M00173, partly present)
1. Acetyl-CoA <=> Pyruvate. Reaction R01196 (BZZ01_04225, BZZ01_05955), as in the alternative to steps 1-3 of module M00307. Alternatively: Reaction R10866 (BZZ01_04225, BZZ01_05955), as in the alternative to steps 1-3 of module M00307.
2. Pyruvate => Phosphoenolpyruvate. ATP + Pyruvate + H2O <=> AMP + Phosphoenolpyruvate + Orthophosphate (R00199, EC 2.7.9.2). Catalysed by pyruvate, water dikinase: BZZ01_04315, BZZ01_14585, BZZ01_29015, BZZ01_31190.
3. Phosphoenolpyruvate => Oxaloacetate. Orthophosphate + Oxaloacetate <=> H2O + Phosphoenolpyruvate + CO2 (R00345, EC 4.1.1.31). Catalysed by phosphoenolpyruvate carboxylase: BZZ01_24310.
4. Oxaloacetate <=> (S)-Malate. Reaction R00342 (BZZ01_32565), as in step 6 of module M00012.
5. (S)-Malate <=> Fumarate. Reaction R01082. No gene is listed for this step.
6. Fumarate <=> Succinate. Quinone + Succinate <=> Hydroquinone + Fumarate (R02164, EC 1.3.5.1). Catalysed by succinate dehydrogenase flavoprotein subunit: BZZ01_28875; succinate dehydrogenase cytochrome b subunit: BZZ01_13235.
7. Succinate <=> Succinyl-CoA. ATP + Succinate + CoA <=> ADP + Orthophosphate + Succinyl-CoA (R00405, EC 6.2.1.5). Catalysed by succinyl-CoA synthetase alpha subunit: BZZ01_26070; succinyl-CoA synthetase beta subunit: BZZ01_26075.
8. Succinyl-CoA <=> 2-Oxoglutarate. Reaction R01197. No gene is listed for this step.
9. 2-Oxoglutarate <=> Isocitrate. Reaction R00267 (BZZ01_28580), as in step 3 of module M00010.
10. Isocitrate => cis-Aconitate. Reaction R01900 (BZZ01_08920), as in step 2 of module M00010.
11. cis-Aconitate => Citrate. Reaction R01325 (BZZ01_08920), as in step 2 of module M00010.
12. Citrate => (3S)-Citryl-CoA. Reaction R01322. No gene is listed for this step.
13. (3S)-Citryl-CoA => Oxaloacetate + Acetyl-CoA. Reaction R00354. No gene is listed for this step.

Photorespiration (module M00532, partly present)
1. D-Ribulose 1,5-bisphosphate => 2-Phosphoglycolate + 3-Phospho-D-glycerate. D-Ribulose 1,5-bisphosphate + Oxygen <=> 3-Phospho-D-glycerate + 2-Phosphoglycolate (R03140, EC 4.1.1.39). Catalysed by ribulose-bisphosphate carboxylase large chain: rbcL; ribulose-bisphosphate carboxylase small chain: BZZ01_13185.
2. 2-Phosphoglycolate => Glycolate. Reaction R01334. No gene is listed for this step.
3. Glycolate + Oxygen => Glyoxylate + Hydrogen peroxide. Reaction R00475. No gene is listed for this step.
4. Hydrogen peroxide => Oxygen. 2 Hydrogen peroxide <=> Oxygen + 2 H2O (R00009, EC 1.11.1.6). Catalysed by catalase: BZZ01_12205.
5. From the product of step 3: Glyoxylate + L-Glutamate => 2-Oxoglutarate + Glycine. Glycine + 2-Oxoglutarate <=> Glyoxylate + L-Glutamate (R00372, EC 2.6.1.44). Catalysed by alanine-glyoxylate transaminase / serine-glyoxylate transaminase / serine-pyruvate transaminase: BZZ01_21685.
  Alternative to step 5: Glyoxylate => Glycine. L-Alanine + Glyoxylate <=> Pyruvate + Glycine (R00369, EC 2.6.1.44). Catalysed by alanine-glyoxylate transaminase / serine-glyoxylate transaminase / serine-pyruvate transaminase: BZZ01_21685.
6. Glycine => L-Serine. 5,10-Methylenetetrahydrofolate + Glycine + H2O <=> Tetrahydrofolate + L-Serine (R00945, EC 2.1.2.1). Catalysed by glycine hydroxymethyltransferase: glyA (BZZ01_30895).
7. L-Serine + Glyoxylate <=> Hydroxypyruvate + Glycine (R00588, EC 2.6.1.45). Catalysed by alanine-glyoxylate transaminase / serine-glyoxylate transaminase / serine-pyruvate transaminase: BZZ01_21685.
8. Hydroxypyruvate => D-Glycerate. Reaction R01388 or R01392. No gene is listed for this step.
9. D-Glycerate => 3-Phospho-D-glycerate. ATP + D-Glycerate <=> ADP + 3-Phospho-D-glycerate (R01514, EC 2.7.1.31). Catalysed by D-glycerate 3-kinase: BZZ01_14530.
10. From the product of step 7: Glycine => Ammonia. Reaction R01221 (BZZ01_28615, BZZ01_08280, BZZ01_28625, BZZ01_28620), as in step 4 of module M00621.

Serine biosynthesis, glycerate-3P => serine (module M00020, partly present)
1. 3-Phospho-D-glycerate => 3-Phosphonooxypyruvate. 3-Phospho-D-glycerate + NAD+ <=> 3-Phosphonooxypyruvate + NADH + H+ (R01513, EC 1.1.1.95). Catalysed by D-3-phosphoglycerate dehydrogenase / 2-oxoglutarate reductase: BZZ01_13015.
2. 3-Phosphonooxypyruvate => O-Phospho-L-serine. O-Phospho-L-serine + 2-Oxoglutarate <=> 3-Phosphonooxypyruvate + L-Glutamate (R04173, EC 2.6.1.52). Catalysed by phosphoserine aminotransferase: BZZ01_09085.
3. O-Phospho-L-serine => L-Serine. Reaction R00582. No gene is listed for this step.

Further reactions
  Acetyl-CoA => Malonyl-CoA. ATP + Acetyl-CoA + HCO3- <=> ADP + Orthophosphate + Malonyl-CoA (R00742, EC 6.4.1.2). Catalysed by acetyl-CoA carboxylase, biotin carboxylase subunit: BZZ01_27395; acetyl-CoA carboxylase carboxyl transferase subunit alpha: BZZ01_14990; acetyl-CoA carboxylase carboxyl transferase subunit beta: BZZ01_26030; acetyl-CoA carboxylase biotin carboxyl carrier protein: BZZ01_26655.
  (S)-3-Hydroxybutanoyl-CoA <=> Acetoacetyl-CoA. (S)-3-Hydroxybutanoyl-CoA + NAD+ <=> Acetoacetyl-CoA + NADH + H+ (R01975, EC 1.1.1.35). Catalysed by 3-hydroxyacyl-CoA dehydrogenase: BZZ01_16285.
  Acetoacetyl-CoA <=> Acetyl-CoA. 2 Acetyl-CoA <=> CoA + Acetoacetyl-CoA (R00238, EC 2.3.1.9). Catalysed by acetyl-CoA C-acetyltransferase: BZZ01_22685, BZZ01_22740.
  Acetoacetyl-CoA <=> (R)-3-Hydroxybutanoyl-CoA. (R)-3-Hydroxybutanoyl-CoA + NADP+ <=> Acetoacetyl-CoA + NADPH + H+ (R01977, EC 1.1.1.36). Catalysed by acetoacetyl-CoA reductase: BZZ01_22680, BZZ01_22735.
  (S)-Malate <=> Pyruvate. (S)-Malate + NAD+ <=> Pyruvate + CO2 + NADH + H+ (R00214, EC 1.1.1.38). Catalysed by malate dehydrogenase (oxaloacetate-decarboxylating): BZZ01_28560.
  Acetate <=> Acetyl phosphate. ATP + Acetate <=> ADP + Acetyl phosphate (R00315, EC 2.7.2.1). Catalysed by acetate kinase: BZZ01_01570.
  Acetate => Acetyl-CoA. ATP + Acetate + CoA <=> AMP + Diphosphate + Acetyl-CoA (R00235, EC 6.2.1.1). Catalysed by acetyl-CoA synthetase: BZZ01_21150, BZZ01_30875.
  10-Formyltetrahydrofolate => 5,10-Methenyltetrahydrofolate. 5,10-Methenyltetrahydrofolate + H2O <=> 10-Formyltetrahydrofolate + H+ (R01655, EC 3.5.4.9). Catalysed by methylenetetrahydrofolate dehydrogenase (NADP+) / methenyltetrahydrofolate cyclohydrolase: BZZ01_17695.
  5,10-Methenyltetrahydrofolate => 5,10-Methylenetetrahydrofolate. 5,10-Methylenetetrahydrofolate + NADP+ <=> 5,10-Methenyltetrahydrofolate + NADPH (R01220, EC 1.5.1.5). Catalysed by methylenetetrahydrofolate dehydrogenase (NADP+) / methenyltetrahydrofolate cyclohydrolase: BZZ01_17695.
  5,10-Methylenetetrahydrofolate => 5-Methyltetrahydrofolate. 5-Methyltetrahydrofolate + NAD+ <=> 5,10-Methylenetetrahydrofolate + NADH + H+ (R07168, EC 1.5.1.54). Catalysed by methylenetetrahydrofolate reductase (NADH): BZZ01_32515.
  3-Oxopropanoate => Acetyl-CoA. 3-Oxopropanoate + CoA + NAD+ <=> Acetyl-CoA + CO2 + NADH + H+ (R00705, EC 1.2.1.18, 1.2.1.27). Catalysed by malonate-semialdehyde dehydrogenase (acetylating) / methylmalonate-semialdehyde dehydrogenase: BZZ01_03145.
  3-Oxopropanoate => Acetyl-CoA. 3-Oxopropanoate + CoA + NADP+ <=> Acetyl-CoA + CO2 + NADPH + H+ (R00706, EC 1.2.1.18). Catalysed by malonate-semialdehyde dehydrogenase (acetylating) / methylmalonate-semialdehyde dehydrogenase: BZZ01_03145.
  2-Dehydro-3-deoxy-6-phospho-D-gluconate <=> D-Glyceraldehyde 3-phosphate + Pyruvate (R05605, EC 4.1.2.14). Catalysed by 2-dehydro-3-deoxyphosphogluconate aldolase / (4S)-4-hydroxy-2-oxoglutarate aldolase: BZZ01_15535.
  Oxaloacetate => Phosphoenolpyruvate. ATP + Oxaloacetate <=> ADP + Phosphoenolpyruvate + CO2 (R00341, EC 4.1.1.49). Catalysed by phosphoenolpyruvate carboxykinase (ATP): BZZ01_32520.
  L-Serine => O-Acetyl-L-serine. L-Serine + Acetyl-CoA <=> O-Acetyl-L-serine + CoA (R00586, EC 2.3.1.30). Catalysed by serine O-acetyltransferase: BZZ01_03760, BZZ01_20285, BZZ01_29220.
  D-Ribose 5-phosphate <=> 5-Phospho-alpha-D-ribose 1-diphosphate. ATP + D-Ribose 5-phosphate <=> AMP + 5-Phospho-alpha-D-ribose 1-diphosphate (R01049, EC 2.7.6.1). Catalysed by ribose-phosphate pyrophosphokinase: BZZ01_06960, BZZ01_13675, BZZ01_23360.
  2-Oxoglutarate <=> L-Glutamate. L-Glutamate + NADP+ + H2O <=> 2-Oxoglutarate + Ammonia + NADPH + H+ (R00248, EC 1.4.1.3). Catalysed by glutamate dehydrogenase (NAD(P)+): BZZ01_31745.
  (Z)-But-2-ene-1,2,3-tricarboxylate <=> (2S,3R)-3-Hydroxybutane-1,2,3-tricarboxylate. (2S,3R)-3-Hydroxybutane-1,2,3-tricarboxylate <=> (Z)-But-2-ene-1,2,3-tricarboxylate + H2O (R04425, EC 4.2.1.99). Catalysed by aconitate hydratase 2 / 2-methylisocitrate dehydratase: BZZ01_08920.
  (S)-3-Hydroxybutanoyl-CoA <=> Acetoacetyl-CoA. (S)-3-Hydroxybutanoyl-CoA + NADP+ <=> Acetoacetyl-CoA + NADPH + H+ (R01976, EC 1.1.1.157). Catalysed by 3-hydroxybutyryl-CoA dehydrogenase: BZZ01_15480, BZZ01_17425.
  2-Oxoglutarate => Succinyl-CoA. 2-Oxoglutarate + CoA + NAD+ <=> Succinyl-CoA + CO2 + NADH + H+ (R08549, EC 1.2.1.105). Catalysed by dihydrolipoyl dehydrogenase: BZZ01_08280.
  alpha-D-Glucose 6-phosphate <=> beta-D-Fructose 6-phosphate (R02740, EC 5.3.1.9). Catalysed by glucose-6-phosphate isomerase: BZZ01_00525, pgi, BZZ01_14830.
  L-Serine => Ammonia + Pyruvate. L-Serine <=> Pyruvate + Ammonia (R00220, EC 4.3.1.19). Catalysed by threonine dehydratase: BZZ01_22365.
  D-Gluconic acid => 6-Phospho-D-gluconate. ATP + D-Gluconic acid <=> ADP + 6-Phospho-D-gluconate (R01737, EC 2.7.1.12). Catalysed by gluconokinase: BZZ01_00980.
  Formaldehyde => Formate. S-Formylglutathione + H2O <=> Formate + Glutathione (R00527, EC 3.1.2.12). Catalysed by S-formylglutathione hydrolase: BZZ01_01515.
  Formaldehyde => Formate. S-(Hydroxymethyl)glutathione + NAD+ <=> S-Formylglutathione + NADH + H+ (R06983, EC 1.1.1.284). Catalysed by S-(hydroxymethyl)glutathione dehydrogenase / alcohol dehydrogenase: BZZ01_01520.
  Links beta-D-Glucose and D-Glucono-1,5-lactone. beta-D-Glucose + NAD+ <=> D-Glucono-1,5-lactone + NADH + H+ (R01520, EC 1.1.1.47). Catalysed by glucose 1-dehydrogenase: BZZ01_00470, BZZ01_06760.
  D-Glucono-1,5-lactone => D-Gluconic acid. D-Glucono-1,5-lactone + H2O <=> D-Gluconic acid (R01519, EC 3.1.1.17). Catalysed by gluconolactonase: BZZ01_06710.
  Links beta-D-Glucose and D-Glucono-1,5-lactone. beta-D-Glucose + NADP+ <=> D-Glucono-1,5-lactone + NADPH + H+ (R01521, EC 1.1.1.47). Catalysed by glucose 1-dehydrogenase: BZZ01_00470, BZZ01_06760.

Modules complete in this genome
  Cysteine biosynthesis, serine => cysteine (M00021)
  Citrate cycle, first carbon oxidation, oxaloacetate => 2-oxoglutarate (M00010)
  Glyoxylate cycle (M00012)
  Glycolysis, core module involving three-carbon compounds (M00002)
  Pentose phosphate pathway (Pentose phosphate cycle) (M00004)
  PRPP biosynthesis, ribose-5P => PRPP (M00005)
  Pentose phosphate pathway, oxidative phase, glucose-6P => ribulose-5P (M00006)
  Glycolysis (Embden-Meyerhof pathway), glucose => pyruvate (M00001)
  Pentose phosphate pathway, non-oxidative phase, fructose-6P => ribose-5P (M00007)
  Glycine cleavage system (M00621)
  CAM (Crassulacean acid metabolism), dark (M00168)
  Pyruvate oxidation, pyruvate => acetyl-CoA (M00307)
  Reductive pentose phosphate cycle (Calvin cycle) (M00165)
